Steroid biosynthesis in Lactiplantibacillus plantarum
Subsystem of Lactobacillus plantarum strain K36 (Tjmoutinho/Lactobacillus), a genome-scale metabolic model of Lactiplantibacillus plantarum. It holds 4 reactions and 1 gene.
The model file names no subsystems; reactions are grouped by the subsystem or pathway that their identifiers have in BiGG, VMH, KEGG or MetaCyc, so a group may be only a fragment of its pathway.

reaction | equation | compartment | EC | gene rule | PMID
rxn07312_c: rxn07312 | S-Adenosyl-L-methionine + Cycloartenol ⇌ S-Adenosyl-homocysteine + H+ + 24-Methylenecycloartanol | cytosol | 2.1.1.41 | 1590_._350_._peg_._2507 | -
rxn03063_c: S-Adenosyl-L-methionine:zymosterol C-methyltransferase | S-Adenosyl-L-methionine + Zymosterol ⇌ S-Adenosyl-homocysteine + H+ + Fecosterol | cytosol | 2.1.1.41 | 1590_._350_._peg_._2507 | -
rxn02290_c: (S)-2,3-Epoxysqualene mutase (cyclizing, lanosterol-forming) | Lanosterol → Squalene 2,3-oxide | cytosol | 5.4.99.7 | - | -
rxn02063_c: squalene,NADPH:oxygen oxidoreductase (2,3-epoxidizing) | H2O + NADP + Squalene 2,3-oxide → NADPH + O2 + H+ + Supraene | cytosol | 1.14.13.132, 1.14.99.7 | - | -